Transport in an organism or community that the file does not name
Subsystem of bin3.mdl (vicru93/Community-scale-metabolic-modelling-in-AD), a genome-scale metabolic model of an organism or community that the file does not name. It holds 32 reactions and 39 genes.
The model file names no subsystems; reactions are grouped by the subsystem or pathway that their identifiers have in BiGG, VMH, KEGG or MetaCyc, so a group may be only a fragment of its pathway.

reaction | equation | compartment | EC | gene rule | PMID
rxn05561_c0: Transport of dicarboxylates, extracellular | H+ [extracellular space] + Fumarate [extracellular space] ⇌ H+ [cytosol] + Fumarate [cytosol] | several | 2.A.56.-.- | bin3_IDBA_re-assembly_contigs.fa_assembly.RAST.CDS.1726 and bin3_IDBA_re-assembly_contigs.fa_assembly.RAST.CDS.1726_mRNA | -
rxn05162_c0: D-galactose transport via ABC system | H2O [cytosol] + ATP [cytosol] + Galactose [extracellular space] → ADP [cytosol] + Phosphate [cytosol] + H+ [cytosol] + Galactose [cytosol] | several | - | bin3_IDBA_re-assembly_contigs.fa_assembly.RAST.CDS.1038 and bin3_IDBA_re-assembly_contigs.fa_assembly.RAST.CDS.1038_mRNA | -
rxn10344_c0: Lead (Pb+2) ABC transporter | H2O [cytosol] + ATP [cytosol] + Pb [cytosol] → ADP [cytosol] + Phosphate [cytosol] + H+ [cytosol] + Pb [extracellular space] | several | - | bin3_IDBA_re-assembly_contigs.fa_assembly.RAST.CDS.785 | -
rxn11268_c0: phosphate ABC transporter permease protein | PPi [cytosol] + H+ [cytosol] → PPi [extracellular space] + H+ [extracellular space] | several | - | bin3_IDBA_re-assembly_contigs.fa_assembly.RAST.CDS.321 and bin3_IDBA_re-assembly_contigs.fa_assembly.RAST.CDS.321_mRNA | -
rxn10481_c0: Copper transport via ABC system | H2O [cytosol] + ATP [cytosol] + Cu2+ [extracellular space] → ADP [cytosol] + Phosphate [cytosol] + Cu2+ [cytosol] + H+ [cytosol] | several | - | bin3_IDBA_re-assembly_contigs.fa_assembly.RAST.CDS.785 | -
rxn05578_c0: glycerol-3-phosphate transport in via proton symport | H+ [extracellular space] + Glycerol-3-phosphate [extracellular space] ⇌ H+ [cytosol] + Glycerol-3-phosphate [cytosol] | several | - | bin3_IDBA_re-assembly_contigs.fa_assembly.RAST.CDS.942_mRNA and bin3_IDBA_re-assembly_contigs.fa_assembly.RAST.CDS.942 | -
rxn05526_c0: chromate transport out via proton antiport | H+ [extracellular space] + chromate [cytosol] ⇌ H+ [cytosol] + chromate [extracellular space] | several | 2.A.51.-.- | bin3_IDBA_re-assembly_contigs.fa_assembly.RAST.CDS.556 and bin3_IDBA_re-assembly_contigs.fa_assembly.RAST.CDS.555_mRNA and bin3_IDBA_re-assembly_contigs.fa_assembly.RAST.CDS.555 and bin3_IDBA_re-assembly_contigs.fa_assembly.RAST.CDS.556_mRNA | -
rxn05559_c0: formate transport in via proton symport | Formate [extracellular space] + H+ [extracellular space] ⇌ Formate [cytosol] + H+ [cytosol] | several | - | bin3_IDBA_re-assembly_contigs.fa_assembly.RAST.CDS.993 and bin3_IDBA_re-assembly_contigs.fa_assembly.RAST.CDS.993_mRNA | -
rxn05165_c0: nonpolar-amino-acid-transporting ATPase | H2O [cytosol] + ATP [cytosol] + L-Proline [extracellular space] → ADP [cytosol] + Phosphate [cytosol] + H+ [cytosol] + L-Proline [cytosol] | several | 3.6.3.22 | bin3_IDBA_re-assembly_contigs.fa_assembly.RAST.CDS.1439 | -
rxn05517_c0: cadminum transport out via antiport | H+ [extracellular space] + K+ [extracellular space] + Cd2+ [cytosol] ⇌ H+ [cytosol] + K+ [cytosol] + Cd2+ [extracellular space] | several | - | bin3_IDBA_re-assembly_contigs.fa_assembly.RAST.CDS.1381_mRNA and bin3_IDBA_re-assembly_contigs.fa_assembly.RAST.CDS.1381 | -
rxn05616_c0: magnesium transport in/out via permease (no H+) | Mg [cytosol] ⇌ Mg [extracellular space] | several | 1.A.35.-.- | bin3_IDBA_re-assembly_contigs.fa_assembly.RAST.CDS.779_mRNA and bin3_IDBA_re-assembly_contigs.fa_assembly.RAST.CDS.779 | -
rxn05651_c0: sulfate transport in via proton symport | Sulfate [extracellular space] + H+ [extracellular space] ⇌ Sulfate [cytosol] + H+ [cytosol] | several | 2.A.53.-.- | bin3_IDBA_re-assembly_contigs.fa_assembly.RAST.CDS.267_mRNA and bin3_IDBA_re-assembly_contigs.fa_assembly.RAST.CDS.1778_mRNA and bin3_IDBA_re-assembly_contigs.fa_assembly.RAST.CDS.267 and bin3_IDBA_re-assembly_contigs.fa_assembly.RAST.CDS.1425_mRNA and bin3_IDBA_re-assembly_contigs.fa_assembly.RAST.CDS.1425 and bin3_IDBA_re-assembly_contigs.fa_assembly.RAST.CDS.1778 | -
rxn05187_c0: Vitamin ABC transport | H2O [cytosol] + ATP [cytosol] + Vitamin B12 [extracellular space] → ADP [cytosol] + Phosphate [cytosol] + H+ [cytosol] + Vitamin B12 [cytosol] | several | - | bin3_IDBA_re-assembly_contigs.fa_assembly.RAST.CDS.678 | -
rxn08241_c0: cobalt (Co+2) transport via diffusion (extracellular to periplasm) | Co2+ [cytosol] ⇌ Co2+ [extracellular space] | several | - | bin3_IDBA_re-assembly_contigs.fa_assembly.RAST.CDS.779_mRNA and bin3_IDBA_re-assembly_contigs.fa_assembly.RAST.CDS.779 | -
rxn05730_c0: Tetrathionate transport in via proton symport | H+ [extracellular space] + Tetrathionate [extracellular space] ⇌ H+ [cytosol] + Tetrathionate [cytosol] | several | - | - | -
rxn39175_c0: TrnRxn_cpd03662 | n-Butanol [cytosol] ⇌ n-Butanol [extracellular space] | several | - | - | -
rxn08350_c0: D-lactate transport via proton symport (periplasm) | H+ [extracellular space] + D-Lactate [extracellular space] ⇌ H+ [cytosol] + D-Lactate [cytosol] | several | - | - | -
rxn12549_c0: 4-Hydroxybenzoate transport via proton symport | H+ [extracellular space] + 4-Hydroxybenzoate [extracellular space] → 4-Hydroxybenzoate [cytosol] + H+ [cytosol] | several | - | - | -
rxn05497_c0: AMP transport in/out via proton symport | AMP [extracellular space] + H+ [extracellular space] → AMP [cytosol] + H+ [cytosol] | several | - | - | -
rxn05514_c0: calcium transport in/out via proton antiporter | Ca2+ [extracellular space] + H+ [cytosol] → Ca2+ [cytosol] + H+ [extracellular space] | several | 2.A.19.-.- | - | -
rxn05482_c0: 6-Phospho-D-gluconate transport in/out via proton symport | H+ [extracellular space] + 6-Phospho-D-gluconate [extracellular space] → H+ [cytosol] + 6-Phospho-D-gluconate [cytosol] | several | - | - | -
rxn05645_c0: riboflavin transport in via proton symport | H+ [extracellular space] + Riboflavin [extracellular space] → H+ [cytosol] + Riboflavin [cytosol] | several | - | - | -
rxn13687_c0: cytochrome-c peroxidase | 2 H2O [cytosol] + 2 Cytochrome c3+ [extracellular space] → H2O2 [cytosol] + 2 H+ [cytosol] + 2 Cytochrome c2+ [extracellular space] | several | 1.11.1.5 | - | -
rxn05519_c0: chorismate transport in/out via proton symport | H+ [extracellular space] + Chorismate [extracellular space] → H+ [cytosol] + Chorismate [cytosol] | several | - | - | -
rxn05255_c0: folate transport via proton simport | H+ [extracellular space] + Folate [extracellular space] → H+ [cytosol] + Folate [cytosol] | several | - | - | -
rxn05315_c0: ZN2t4 | Zn2+ [cytosol] + H+ [extracellular space] + K+ [extracellular space] ⇌ Zn2+ [extracellular space] + H+ [cytosol] + K+ [cytosol] | several | - | bin3_IDBA_re-assembly_contigs.fa_assembly.RAST.CDS.1381_mRNA and bin3_IDBA_re-assembly_contigs.fa_assembly.RAST.CDS.1381 | -
rxn43657_c0: Zn2+:proton symport | Zn2+ [extracellular space] + H+ [extracellular space] ⇌ Zn2+ [cytosol] + H+ [cytosol] | several | - | bin3_IDBA_re-assembly_contigs.fa_assembly.RAST.CDS.1455 and bin3_IDBA_re-assembly_contigs.fa_assembly.RAST.CDS.1455_mRNA | -
rxn14422_c0: cytochrome-bd oxidase (2 protons translocated) | 0.5 O2 [cytosol] + 4 H+ [cytosol] + cytochrome-bo-red [cytosol] → H2O [cytosol] + 2 H+ [extracellular space] + cytochrome-bo-ox [cytosol] | several | - | bin3_IDBA_re-assembly_contigs.fa_assembly.RAST.CDS.1586_mRNA and bin3_IDBA_re-assembly_contigs.fa_assembly.RAST.CDS.1587 and bin3_IDBA_re-assembly_contigs.fa_assembly.RAST.CDS.1587_mRNA and bin3_IDBA_re-assembly_contigs.fa_assembly.RAST.CDS.1586 | -
rxn14421_c0: cytochrome-bo reductase (ubiquinol: 2 protons) | Ubiquinol-8 [cytosol] + cytochrome-bo-ox [cytosol] → 2 H+ [extracellular space] + Ubiquinone-8 [cytosol] + cytochrome-bo-red [cytosol] | several | - | bin3_IDBA_re-assembly_contigs.fa_assembly.RAST.CDS.1586_mRNA and bin3_IDBA_re-assembly_contigs.fa_assembly.RAST.CDS.1587 and bin3_IDBA_re-assembly_contigs.fa_assembly.RAST.CDS.1587_mRNA and bin3_IDBA_re-assembly_contigs.fa_assembly.RAST.CDS.1586 | -
rxn14419_c0: cytochrome-bd oxidase (2 protons translocated) | 0.5 O2 [cytosol] + 4 H+ [cytosol] + cytochrome-bd-red [cytosol] → H2O [cytosol] + 2 H+ [extracellular space] + cytochrome-bd-ox [cytosol] | several | - | bin3_IDBA_re-assembly_contigs.fa_assembly.RAST.CDS.1081_mRNA and bin3_IDBA_re-assembly_contigs.fa_assembly.RAST.CDS.1081 and bin3_IDBA_re-assembly_contigs.fa_assembly.RAST.CDS.1147_mRNA and bin3_IDBA_re-assembly_contigs.fa_assembly.RAST.CDS.1566 and bin3_IDBA_re-assembly_contigs.fa_assembly.RAST.CDS.1566_mRNA and bin3_IDBA_re-assembly_contigs.fa_assembly.RAST.CDS.1147 | -
rxn14418_c0: cytochrome-bd reductase (ubiquinol: 2 protons) | Ubiquinol-8 [cytosol] + cytochrome-bd-ox [cytosol] → 2 H+ [extracellular space] + Ubiquinone-8 [cytosol] + cytochrome-bd-red [cytosol] | several | - | bin3_IDBA_re-assembly_contigs.fa_assembly.RAST.CDS.1081_mRNA and bin3_IDBA_re-assembly_contigs.fa_assembly.RAST.CDS.1081 and bin3_IDBA_re-assembly_contigs.fa_assembly.RAST.CDS.1147_mRNA and bin3_IDBA_re-assembly_contigs.fa_assembly.RAST.CDS.1566 and bin3_IDBA_re-assembly_contigs.fa_assembly.RAST.CDS.1566_mRNA and bin3_IDBA_re-assembly_contigs.fa_assembly.RAST.CDS.1147 | -
rxn14420_c0: cytochrome-bd reductase (menaquinol: 2 protons) | Menaquinol 8 [cytosol] + cytochrome-bd-ox [cytosol] → 2 H+ [extracellular space] + Menaquinone 8 [cytosol] + cytochrome-bd-red [cytosol] | several | - | bin3_IDBA_re-assembly_contigs.fa_assembly.RAST.CDS.1081_mRNA and bin3_IDBA_re-assembly_contigs.fa_assembly.RAST.CDS.1081 and bin3_IDBA_re-assembly_contigs.fa_assembly.RAST.CDS.1147_mRNA and bin3_IDBA_re-assembly_contigs.fa_assembly.RAST.CDS.1566 and bin3_IDBA_re-assembly_contigs.fa_assembly.RAST.CDS.1566_mRNA and bin3_IDBA_re-assembly_contigs.fa_assembly.RAST.CDS.1147 | -